A KEGG organism pathway
Organism: Delftia sp. HK171 (Prokaryotes > Bacteria > Betaproteobacteria > Delftia)
Projected from a reference pathway through KEGG orthologs, so not all of it need apply to this organism.

[Reaction sequence 1]
(1) L-Glutamate => gamma-L-Glutamyl-L-cysteine. ATP + L-Glutamate + L-Cysteine <=> ADP + Orthophosphate + gamma-L-Glutamyl-L-cysteine (R00894, EC 6.3.2.2). Catalysed by glutamate---cysteine ligase: BO996_03300, BO996_11550; glutamate---cysteine ligase / carboxylate-amine ligase: BO996_03625.
(2) gamma-L-Glutamyl-L-cysteine => Glutathione. ATP + gamma-L-Glutamyl-L-cysteine + Glycine <=> ADP + Orthophosphate + Glutathione (R00497, EC 6.3.2.3). Catalysed by glutathione synthase: BO996_03315.

[Further reactions]
- 5-Oxoproline => L-Glutamate. ATP + 5-Oxoproline + 2 H2O <=> ADP + Orthophosphate + L-Glutamate (R00251, EC 3.5.2.9). Catalysed by 5-oxoprolinase (ATP-hydrolysing): BO996_22875; 5-oxoprolinase (ATP-hydrolysing) subunit A: BO996_02965, BO996_26800.
- NADPH + Glutathione disulfide => NADP+ + Glutathione. 2 Glutathione + NADP+ <=> Glutathione disulfide + NADPH + H+ (R00115, EC 1.8.1.7). Catalysed by glutathione reductase (NADPH): BO996_11000.
- Glutathione => Glutathione disulfide. Hydrogen peroxide + 2 Glutathione <=> Glutathione disulfide + 2 H2O (R00274, EC 1.11.1.9). Catalysed by glutathione peroxidase: BO996_04510.
- Glutathione => Cys-Gly + L-Glutamate. Glutathione + H2O <=> Cys-Gly + L-Glutamate (R00494, EC 3.4.19.13). Catalysed by gamma-glutamyltranspeptidase / glutathione hydrolase: BO996_07200, BO996_09865, BO996_17185, BO996_20680.
- Cys-Gly => Glycine + L-Cysteine. Cys-Gly + H2O <=> L-Cysteine + Glycine (R00899, EC 3.4.11.1, 3.4.11.2). Catalysed by leucyl aminopeptidase: BO996_16040, BO996_19995; aminopeptidase N: BO996_14915.
- Glutathione + L-Amino acid => (5-L-Glutamyl)-L-amino acid + Cys-Gly. Glutathione + L-Amino acid <=> Cys-Gly + (5-L-Glutamyl)-L-amino acid (R01262, EC 2.3.2.2). Catalysed by gamma-glutamyltranspeptidase / glutathione hydrolase: BO996_07200, BO996_09865, BO996_17185, BO996_20680.
- RX + Glutathione => R-S-Glutathione. RX + Glutathione <=> Halide + R-S-Glutathione (R03522, EC 2.5.1.18). Catalysed by glutathione S-transferase: BO996_00645, BO996_02775, BO996_06405, BO996_08065, BO996_14310, BO996_15245, BO996_20745, BO996_21385, BO996_22110, BO996_26670, BO996_27480, BO996_28065.
- R-S-Glutathione => R-S-Cysteinylglycine + L-Glutamate. R-S-Glutathione + H2O <=> R-S-Cysteinylglycine + L-Glutamate (R03916, EC 2.3.2.2). Catalysed by gamma-glutamyltranspeptidase / glutathione hydrolase: BO996_07200, BO996_09865, BO996_17185, BO996_20680.
- R-S-Cysteinylglycine => S-Substituted L-cysteine + Glycine. R-S-Cysteinylglycine + H2O <=> S-Substituted L-cysteine + Glycine (R04951, EC 3.4.11.1, 3.4.11.2). Catalysed by leucyl aminopeptidase: BO996_16040, BO996_19995; aminopeptidase N: BO996_14915.
- Glutathione <=> Cys-Gly + 5-Oxoproline (R11861, EC 4.3.2.7). Catalysed by glutathione-specific gamma-glutamylcyclotransferase: BO996_17970.
- Glutathione => Glutathione disulfide. 2 Glutathione + ROOH <=> Glutathione disulfide + H2O + ROH (R12578, EC 1.11.1.27). Catalysed by glutaredoxin/glutathione-dependent peroxiredoxin: BO996_00940.
- NADP+ => NADPH. Isocitrate + NADP+ <=> 2-Oxoglutarate + CO2 + NADPH + H+ (R00267, EC 1.1.1.42). Catalysed by isocitrate dehydrogenase: BO996_16540, BO996_16620.
- NADP+ => NADPH. beta-D-Glucose 6-phosphate + NADP+ <=> D-Glucono-1,5-lactone 6-phosphate + NADPH + H+ (R02736, EC 1.1.1.363, 1.1.1.49). Catalysed by glucose-6-phosphate 1-dehydrogenase: BO996_26085.
- Putrescine => Spermidine. S-Adenosylmethioninamine + Putrescine <=> 5'-Methylthioadenosine + Spermidine (R01920, EC 2.5.1.16). Catalysed by spermidine synthase: BO996_03760, BO996_21835, BO996_25085.
- Cadaverine => Aminopropylcadaverine. S-Adenosylmethioninamine + Cadaverine <=> 5'-Methylthioadenosine + Aminopropylcadaverine (R08359, EC 2.5.1.16). Catalysed by spermidine synthase: BO996_03760, BO996_21835, BO996_25085.

This pathway is Glutathione metabolism - Delftia sp. HK171.
KEGG pathway dhk00480
Class: Metabolism > Metabolism of other amino acids

[Modules complete in this genome]
- Glutathione biosynthesis, glutamate => glutathione (M00118)
